Generated by homology with MetaCyc database (JunGeng/Microbiota-D3): gluconeogenesis I
Organism: Streptococcus vestibularis ATCC 49124
6 reactions and 6 genes.

- beta-D-fructose 1,6-bisphosphate <=> glycerone phosphate + D-glyceraldehyde 3-phosphate in the system. fructose-bisphosphate aldolase;fructose-1,6-bisphosphate aldolase;D-fructose-1,6-bisphosphate D-glyceraldehyde-3-phosphate-lyase (glycerone-phosphate-forming);fructose bisphosphate aldolase;D-fructose 1,6-bisphosphate aldolase (EC 4.1.2.13), encoded by WP_003092040.1. Rhea 14732; KEGG R01068.
- D-glyceraldehyde 3-phosphate <=> glycerone phosphate in the system. triose phosphate isomerase;D-glyceraldehyde-3-phosphate aldose-ketose-isomerase;triosephosphate isomerase;triose-phosphate isomerase (EC 5.3.1.1), encoded by tpiA [WP_003095461.1]. Rhea 18588; KEGG R01015.
- D-glyceraldehyde 3-phosphate + NAD+ + phosphate <=> 3-phospho-D-glyceroyl-phosphate + NADH + H+ in the system. glyceraldehyde-3-phosphate dehydrogenase;NAD-dependent glyceraldehyde-3-phosphate dehydrogenase;NAD+-dependent glyceraldehyde-3-phosphate dehydrogenase;glyceraldehyde 3-phosphate dehydrogenase (EC 1.2.1.12), encoded by gap [WP_003094404.1]. Rhea 10303; KEGG R01061.
- ATP + 3-phospho-D-glycerate <=> ADP + 3-phospho-D-glyceroyl-phosphate in the system. phosphoglycerate kinase;3-phosphoglycerate kinase (EC 2.7.2.3), encoded by EL076_RS08720 [WP_003093539.1]. Rhea 14804; KEGG R01512.
- 2-phospho-D-glycerate <=> phosphoenolpyruvate + H2O in the system. enolase;phosphoglycerate enolase;phosphopyruvate hydratase (EC 4.2.1.11), encoded by eno [WP_002889001.1]. Rhea 10167; KEGG R00658.
- D-glucose-6-phosphate <=> beta-D-fructofuranose 6-phosphate in the system. phosphohexose isomerase;phosphoglucose isomerase;glucose-6-phosphate isomerase;Glucose-6-phosphate isomerase;glucose 6-phosphate isomerase (EC 5.3.1.9), encoded by WP_003098105.1. Rhea 11819; KEGG R00771.